A KEGG organism pathway
Organism: Rhodomicrobium vannielii (Prokaryotes > Bacteria > Alphaproteobacteria > Rhodomicrobium) (part 1 of 3)
Projected from a reference pathway through KEGG orthologs, so not all of it need apply to this organism.

[Reaction sequence 1]
Step 1: Pyruvate <=> (S)-2-Acetolactate. (S)-2-Acetolactate + CO2 <=> 2 Pyruvate (R00226, EC 2.2.1.6). Catalysed by acetolactate synthase I/II/III large subunit: Rvan_0062, Rvan_2282; acetolactate synthase I/III small subunit: Rvan_2283.
Step 2: (S)-2-Acetolactate <=> 3-Hydroxy-3-methyl-2-oxobutanoic acid (R05071, EC 1.1.1.86). Catalysed by ketol-acid reductoisomerase: Rvan_2284.
Step 3: 3-Hydroxy-3-methyl-2-oxobutanoic acid <=> (R)-2,3-Dihydroxy-3-methylbutanoate. (R)-2,3-Dihydroxy-3-methylbutanoate + NADP+ <=> 3-Hydroxy-3-methyl-2-oxobutanoic acid + NADPH + H+ (R04440, EC 1.1.1.86). Catalysed by ketol-acid reductoisomerase: Rvan_2284.
Alternative to steps 2-3: (S)-2-Acetolactate => (R)-2,3-Dihydroxy-3-methylbutanoate. (R)-2,3-Dihydroxy-3-methylbutanoate + NADP+ <=> (S)-2-Acetolactate + NADPH + H+ (R04439, EC 1.1.1.86). Catalysed by ketol-acid reductoisomerase: Rvan_2284.
Step 4: (R)-2,3-Dihydroxy-3-methylbutanoate <=> 3-Methyl-2-oxobutanoic acid. (R)-2,3-Dihydroxy-3-methylbutanoate <=> 3-Methyl-2-oxobutanoic acid + H2O (R04441, EC 4.2.1.9). Catalysed by dihydroxy-acid dehydratase: Rvan_2728.
Step 5: 3-Methyl-2-oxobutanoic acid <=> L-Valine. L-Valine + 2-Oxoglutarate <=> 3-Methyl-2-oxobutanoic acid + L-Glutamate (R01214, EC 2.6.1.42). Catalysed by branched-chain amino acid aminotransferase: Rvan_0222.
Step 6: New starting compound: 2-Oxobutanoate <=> (S)-2-Aceto-2-hydroxybutanoate. Pyruvate + 2-Oxobutanoate <=> (S)-2-Aceto-2-hydroxybutanoate + CO2 (R08648, EC 2.2.1.6). Catalysed by acetolactate synthase I/II/III large subunit: Rvan_0062, Rvan_2282; acetolactate synthase I/III small subunit: Rvan_2283.
Step 7: (S)-2-Aceto-2-hydroxybutanoate <=> (R)-3-Hydroxy-3-methyl-2-oxopentanoate (R05069, EC 1.1.1.86). Catalysed by ketol-acid reductoisomerase: Rvan_2284.
Step 8: (R)-3-Hydroxy-3-methyl-2-oxopentanoate <=> (R)-2,3-Dihydroxy-3-methylpentanoate. (R)-2,3-Dihydroxy-3-methylpentanoate + NADP+ <=> (R)-3-Hydroxy-3-methyl-2-oxopentanoate + NADPH + H+ (R05068, EC 1.1.1.86). Catalysed by ketol-acid reductoisomerase: Rvan_2284.
Step 9: (R)-2,3-Dihydroxy-3-methylpentanoate <=> (S)-3-Methyl-2-oxopentanoic acid. (R)-2,3-Dihydroxy-3-methylpentanoate <=> (S)-3-Methyl-2-oxopentanoic acid + H2O (R05070, EC 4.2.1.9). Catalysed by dihydroxy-acid dehydratase: Rvan_2728.
Step 10: (S)-3-Methyl-2-oxopentanoic acid <=> L-Isoleucine. L-Isoleucine + 2-Oxoglutarate <=> (S)-3-Methyl-2-oxopentanoic acid + L-Glutamate (R02199, EC 2.6.1.42). Catalysed by branched-chain amino acid aminotransferase: Rvan_0222.

[Reaction sequence 2]
Step 1: 5-Phospho-alpha-D-ribose 1-diphosphate <=> 1-(5-Phospho-D-ribosyl)-ATP. 1-(5-Phospho-D-ribosyl)-ATP + Diphosphate <=> ATP + 5-Phospho-alpha-D-ribose 1-diphosphate (R01071, EC 2.4.2.17). Catalysed by ATP phosphoribosyltransferase: Rvan_2366; ATP phosphoribosyltransferase regulatory subunit: Rvan_2365.
Step 2: 1-(5-Phospho-D-ribosyl)-ATP <=> Phosphoribosyl-AMP. 1-(5-Phospho-D-ribosyl)-ATP + H2O <=> Phosphoribosyl-AMP + Diphosphate (R04035, EC 3.6.1.31). Catalysed by phosphoribosyl-ATP pyrophosphohydrolase: Rvan_2676.
Step 3: Phosphoribosyl-AMP <=> 5-(5-Phospho-D-ribosylaminoformimino)-1-(5-phosphoribosyl)-imidazole-4-carboxamide. Phosphoribosyl-AMP + H2O <=> 5-(5-Phospho-D-ribosylaminoformimino)-1-(5-phosphoribosyl)-imidazole-4-carboxamide (R04037, EC 3.5.4.19). Catalysed by phosphoribosyl-AMP cyclohydrolase: Rvan_1037.
Step 4: 5-(5-Phospho-D-ribosylaminoformimino)-1-(5-phosphoribosyl)-imidazole-4-carboxamide <=> N-(5'-Phospho-D-1'-ribulosylformimino)-5-amino-1-(5''-phospho-D-ribosyl)-4-imidazolecarboxamide (R04640, EC 5.3.1.16). Catalysed by phosphoribosylformimino-5-aminoimidazole carboxamide ribotide isomerase: Rvan_2017.
Step 5: N-(5'-Phospho-D-1'-ribulosylformimino)-5-amino-1-(5''-phospho-D-ribosyl)-4-imidazolecarboxamide <=> D-erythro-1-(Imidazol-4-yl)glycerol 3-phosphate. N-(5'-Phospho-D-1'-ribulosylformimino)-5-amino-1-(5''-phospho-D-ribosyl)-4-imidazolecarboxamide + L-Glutamine <=> D-erythro-1-(Imidazol-4-yl)glycerol 3-phosphate + 1-(5'-Phosphoribosyl)-5-amino-4-imidazolecarboxamide + L-Glutamate (R04558, EC 4.3.2.10). Catalysed by imidazole glycerol-phosphate synthase subunit HisF: Rvan_2397; imidazole glycerol-phosphate synthase subunit HisH: Rvan_2015.
Step 6: D-erythro-1-(Imidazol-4-yl)glycerol 3-phosphate <=> 3-(Imidazol-4-yl)-2-oxopropyl phosphate. D-erythro-1-(Imidazol-4-yl)glycerol 3-phosphate <=> 3-(Imidazol-4-yl)-2-oxopropyl phosphate + H2O (R03457, EC 4.2.1.19). Catalysed by imidazoleglycerol-phosphate dehydratase: Rvan_2013.
Step 7: 3-(Imidazol-4-yl)-2-oxopropyl phosphate <=> L-Histidinol phosphate. L-Histidinol phosphate + 2-Oxoglutarate <=> 3-(Imidazol-4-yl)-2-oxopropyl phosphate + L-Glutamate (R03243, EC 2.6.1.9). Catalysed by histidinol-phosphate aminotransferase: Rvan_3048.
Step 8: L-Histidinol phosphate <=> L-Histidinol. L-Histidinol phosphate + H2O <=> L-Histidinol + Orthophosphate (R03013, EC 3.1.3.15). Catalysed by histidinol-phosphatase: Rvan_2244.
Step 9: L-Histidinol <=> L-Histidinal. L-Histidinol + NAD+ <=> L-Histidinal + NADH + H+ (R03012, EC 1.1.1.23). Catalysed by histidinol dehydrogenase: Rvan_0548.
Step 10: L-Histidinal <=> L-Histidine. L-Histidinal + H2O + NAD+ <=> L-Histidine + NADH + H+ (R01163, EC 1.1.1.23). Catalysed by histidinol dehydrogenase: Rvan_0548.

[Reaction sequence 3]
Step 1: Phosphoenolpyruvate + D-Erythrose 4-phosphate <=> 2-Dehydro-3-deoxy-D-arabino-heptonate 7-phosphate. Phosphoenolpyruvate + D-Erythrose 4-phosphate + H2O <=> 2-Dehydro-3-deoxy-D-arabino-heptonate 7-phosphate + Orthophosphate (R01826, EC 2.5.1.54). Catalysed by 3-deoxy-7-phosphoheptulonate synthase: Rvan_1586.
Step 2: 2-Dehydro-3-deoxy-D-arabino-heptonate 7-phosphate <=> 3-Dehydroquinate. 2-Dehydro-3-deoxy-D-arabino-heptonate 7-phosphate <=> 3-Dehydroquinate + Orthophosphate (R03083, EC 4.2.3.4). Catalysed by 3-dehydroquinate synthase: Rvan_2592.
Step 3: 3-Dehydroquinate <=> 3-Dehydroshikimate. 3-Dehydroquinate <=> 3-Dehydroshikimate + H2O (R03084, EC 4.2.1.10). Catalysed by 3-dehydroquinate dehydratase II: Rvan_3422.
Step 4: 3-Dehydroshikimate <=> Shikimate. Shikimate + NADP+ <=> 3-Dehydroshikimate + NADPH + H+ (R02413, EC 1.1.1.25). Catalysed by shikimate dehydrogenase: Rvan_2689.
Step 5: Shikimate <=> Shikimate 3-phosphate. ATP + Shikimate <=> ADP + Shikimate 3-phosphate (R02412, EC 2.7.1.71). Catalysed by shikimate kinase: Rvan_2593.
Step 6: Shikimate 3-phosphate <=> 5-O-(1-Carboxyvinyl)-3-phosphoshikimate. Phosphoenolpyruvate + Shikimate 3-phosphate <=> Orthophosphate + 5-O-(1-Carboxyvinyl)-3-phosphoshikimate (R03460, EC 2.5.1.19). Catalysed by 3-phosphoshikimate 1-carboxyvinyltransferase: Rvan_0914.
Step 7: 5-O-(1-Carboxyvinyl)-3-phosphoshikimate <=> Chorismate. 5-O-(1-Carboxyvinyl)-3-phosphoshikimate <=> Chorismate + Orthophosphate (R01714, EC 4.2.3.5). Catalysed by chorismate synthase: Rvan_0458.

[Reaction sequence 4]
Step 1: Chorismate <=> Anthranilate. Chorismate + Ammonia <=> Anthranilate + Pyruvate + H2O (R00985, EC 4.1.3.27). Catalysed by anthranilate synthase component I: Rvan_0367; anthranilate synthase component II: Rvan_0369. Alternatively: Chorismate + L-Glutamine <=> Anthranilate + Pyruvate + L-Glutamate (R00986, EC 4.1.3.27). Catalysed by anthranilate synthase component I: Rvan_0367; anthranilate synthase component II: Rvan_0369.
Step 2: Anthranilate <=> N-(5-Phospho-D-ribosyl)anthranilate. N-(5-Phospho-D-ribosyl)anthranilate + Diphosphate <=> Anthranilate + 5-Phospho-alpha-D-ribose 1-diphosphate (R01073, EC 2.4.2.18). Catalysed by anthranilate phosphoribosyltransferase: Rvan_0370.
Step 3: N-(5-Phospho-D-ribosyl)anthranilate <=> 1-(2-Carboxyphenylamino)-1-deoxy-D-ribulose 5-phosphate (R03509, EC 5.3.1.24). Catalysed by phosphoribosylanthranilate isomerase: Rvan_0908.
Step 4: 1-(2-Carboxyphenylamino)-1-deoxy-D-ribulose 5-phosphate <=> Indoleglycerol phosphate. 1-(2-Carboxyphenylamino)-1-deoxy-D-ribulose 5-phosphate <=> Indoleglycerol phosphate + CO2 + H2O (R03508, EC 4.1.1.48). Catalysed by indole-3-glycerol phosphate synthase: Rvan_0371.
Step 5: Indoleglycerol phosphate <=> L-Tryptophan. L-Serine + Indoleglycerol phosphate <=> L-Tryptophan + D-Glyceraldehyde 3-phosphate + H2O (R02722, EC 4.2.1.20). Catalysed by tryptophan synthase alpha chain: Rvan_0906; tryptophan synthase beta chain: Rvan_0907; tryptophan synthase beta chain: Rvan_1701.

[Reaction sequence 5]
Step 1: L-Aspartate <=> 4-Phospho-L-aspartate. ATP + L-Aspartate <=> ADP + 4-Phospho-L-aspartate (R00480, EC 2.7.2.4). Catalysed by aspartate kinase: Rvan_2733.
Step 2: 4-Phospho-L-aspartate <=> L-Aspartate 4-semialdehyde. L-Aspartate 4-semialdehyde + Orthophosphate + NADP+ <=> 4-Phospho-L-aspartate + NADPH + H+ (R02291, EC 1.2.1.11). Catalysed by aspartate-semialdehyde dehydrogenase: Rvan_3485.
Step 3: L-Aspartate 4-semialdehyde <=> L-Homoserine. L-Homoserine + NAD+ <=> L-Aspartate 4-semialdehyde + NADH + H+ (R01773, EC 1.1.1.3). Catalysed by homoserine dehydrogenase: Rvan_3670. Alternatively: L-Homoserine + NADP+ <=> L-Aspartate 4-semialdehyde + NADPH + H+ (R01775, EC 1.1.1.3). Catalysed by homoserine dehydrogenase: Rvan_3670.
Step 4: L-Homoserine <=> O-Phospho-L-homoserine. ATP + L-Homoserine <=> ADP + O-Phospho-L-homoserine (R01771, EC 2.7.1.39). Catalysed by homoserine kinase type II: Rvan_3399.
Step 5: O-Phospho-L-homoserine <=> L-Threonine. O-Phospho-L-homoserine + H2O <=> L-Threonine + Orthophosphate (R01466, EC 4.2.3.1). Catalysed by threonine synthase: Rvan_1741.

[Reaction sequence 6 (genes listed for only part of it)]
Step 1: Geranylgeranyl diphosphate <=> Prephytoene diphosphate. 2 Geranylgeranyl diphosphate <=> Diphosphate + Prephytoene diphosphate (R02065, EC 2.5.1.32). Catalysed by 15-cis-phytoene synthase: Rvan_0150, Rvan_0688.
Step 2: Prephytoene diphosphate <=> 15-cis-Phytoene. Prephytoene diphosphate <=> Diphosphate + 15-cis-Phytoene (R04218, EC 2.5.1.32). Catalysed by 15-cis-phytoene synthase: Rvan_0150, Rvan_0688.
Step 3: 15-cis-Phytoene <=> 15,9'-dicis-Phytofluene. Reaction R09653. No gene is listed for this step.
Step 4: 15,9'-dicis-Phytofluene <=> 9,15,9'-tricis-zeta-Carotene. Reaction R09654. No gene is listed for this step.
Step 5: 9,15,9'-tricis-zeta-Carotene <=> 9,9'-dicis-zeta-Carotene. Reaction R09655. No gene is listed for this step.
Step 6: 9,9'-dicis-zeta-Carotene <=> 7,9,9'-tricis-Neurosporene. Reaction R09656. No gene is listed for this step.
Step 7: 7,9,9'-tricis-Neurosporene <=> 7,9,7',9'-tetracis-Lycopene. Reaction R09658. No gene is listed for this step.
Step 8: 7,9,7',9'-tetracis-Lycopene <=> Lycopene. Reaction R07512. No gene is listed for this step.
Step 9: From the product of step 2: 15-cis-Phytoene <=> all-trans-Phytofluene. 15-cis-Phytoene + Acceptor <=> all-trans-Phytofluene + Reduced acceptor (R09692, EC 1.3.99.28, 1.3.99.29, 1.3.99.31). Catalysed by phytoene desaturase: Rvan_0155.
Step 10: all-trans-Phytofluene <=> all-trans-zeta-Carotene. all-trans-Phytofluene + Acceptor <=> all-trans-zeta-Carotene + Reduced acceptor (R04787, EC 1.3.99.28, 1.3.99.29, 1.3.99.31). Catalysed by phytoene desaturase: Rvan_0155.
Step 11: all-trans-zeta-Carotene <=> all-trans-Neurosporene. all-trans-zeta-Carotene + Reduced acceptor + Oxygen <=> all-trans-Neurosporene + 2 H2O + Acceptor (R04798, EC 1.3.99.26, 1.3.99.28, 1.3.99.31). Catalysed by phytoene desaturase: Rvan_0155.
Step 12: all-trans-Neurosporene <=> Lycopene. all-trans-Neurosporene + Reduced acceptor + Oxygen <=> Lycopene + Acceptor + 2 H2O (R04800, EC 1.3.99.26, 1.3.99.31). Catalysed by phytoene desaturase: Rvan_0155.

[Reaction sequence 7]
Step 1: Lycopene <=> 1-Hydroxy-1,2-dihydrolycopene. Lycopene + H2O <=> 1-Hydroxy-1,2-dihydrolycopene (R07519, EC 4.2.1.131). Catalysed by carotenoid 1,2-hydratase: Rvan_0206.
Step 2: 1-Hydroxy-1,2-dihydrolycopene <=> 3,4-Dehydrorhodopin. 1-Hydroxy-1,2-dihydrolycopene + Acceptor <=> 3,4-Dehydrorhodopin + Reduced acceptor (R07520, EC 1.3.99.27). Catalysed by 1-hydroxycarotenoid 3,4-desaturase: Rvan_0207.
Step 3: 3,4-Dehydrorhodopin <=> Anhydrorhodovibrin. 3,4-Dehydrorhodopin + S-Adenosyl-L-methionine <=> Anhydrorhodovibrin + S-Adenosyl-L-homocysteine (R07521, EC 2.1.1.210). Catalysed by demethylspheroidene O-methyltransferase: Rvan_0208.
Step 4: Anhydrorhodovibrin <=> Rhodovibrin. Anhydrorhodovibrin + H2O <=> Rhodovibrin (R07522, EC 4.2.1.131). Catalysed by carotenoid 1,2-hydratase: Rvan_0206.
Step 5: Rhodovibrin <=> Hydroxyspirilloxanthin (R07523, EC 1.3.99.27). Catalysed by 1-hydroxycarotenoid 3,4-desaturase: Rvan_0207.
Step 6: Hydroxyspirilloxanthin <=> Spirilloxanthin. Hydroxyspirilloxanthin + S-Adenosyl-L-methionine <=> Spirilloxanthin + S-Adenosyl-L-homocysteine (R07524, EC 2.1.1.210). Catalysed by demethylspheroidene O-methyltransferase: Rvan_0208.

[Reaction sequence 8]
Step 1: Ammonia <=> L-Glutamine. ATP + L-Glutamate + Ammonia <=> ADP + Orthophosphate + L-Glutamine (R00253, EC 6.3.1.2). Catalysed by glutamine synthetase: Rvan_0546, Rvan_2157.
Step 2: L-Glutamine <=> Carbamoyl phosphate. 2 ATP + L-Glutamine + HCO3- + H2O <=> 2 ADP + Orthophosphate + L-Glutamate + Carbamoyl phosphate (R00575, EC 6.3.5.5). Catalysed by carbamoyl-phosphate synthase large subunit: Rvan_2163; carbamoyl-phosphate synthase small subunit: Rvan_3501.
Step 3: Carbamoyl phosphate <=> L-Citrulline. Carbamoyl phosphate + L-Ornithine <=> Orthophosphate + L-Citrulline (R01398, EC 2.1.3.3). Catalysed by ornithine carbamoyltransferase: Rvan_2374.
Step 4: L-Citrulline <=> N-(L-Arginino)succinate. ATP + L-Citrulline + L-Aspartate <=> AMP + Diphosphate + N-(L-Arginino)succinate (R01954, EC 6.3.4.5). Catalysed by argininosuccinate synthase: Rvan_3205.
Step 5: N-(L-Arginino)succinate <=> L-Arginine. N-(L-Arginino)succinate <=> Fumarate + L-Arginine (R01086, EC 4.3.2.1). Catalysed by argininosuccinate lyase: Rvan_2409.
Step 6: L-Arginine <=> CO2 + Ammonia. L-Arginine + 2 H2O <=> L-Ornithine + CO2 + 2 Ammonia (R13308, EC 3.5.3.27). Catalysed by arginine dihydrolase: Rvan_3087.

[Reaction sequence 9]
Step 1: 3-Methyl-2-oxobutanoic acid + Acetyl-CoA <=> alpha-Isopropylmalate. alpha-Isopropylmalate + CoA <=> Acetyl-CoA + 3-Methyl-2-oxobutanoic acid + H2O (R01213, EC 2.3.3.13). Catalysed by 2-isopropylmalate synthase: Rvan_1670, Rvan_1678.
Step 2: alpha-Isopropylmalate <=> (2R,3S)-3-Isopropylmalate. alpha-Isopropylmalate <=> 2-Isopropylmaleate + H2O (R03968, EC 4.2.1.33). Catalysed by 3-isopropylmalate/(R)-2-methylmalate dehydratase large subunit: Rvan_3357; 3-isopropylmalate/(R)-2-methylmalate dehydratase small subunit: Rvan_2620. Then: (2R,3S)-3-Isopropylmalate <=> 2-Isopropylmaleate + H2O (R04001, EC 4.2.1.33). Catalysed by 3-isopropylmalate/(R)-2-methylmalate dehydratase large subunit: Rvan_3357; 3-isopropylmalate/(R)-2-methylmalate dehydratase small subunit: Rvan_2620.
Step 3: (2R,3S)-3-Isopropylmalate => 4-Methyl-2-oxopentanoate. (2R,3S)-3-Isopropylmalate + NAD+ <=> (2S)-2-Isopropyl-3-oxosuccinate + NADH + H+ (R04426, EC 1.1.1.85). Catalysed by 3-isopropylmalate dehydrogenase: Rvan_3222. Then: 4-Methyl-2-oxopentanoate + CO2 <=> (2S)-2-Isopropyl-3-oxosuccinate (R01652). Non-enzymatic.

[Reaction sequence 10]
Step 1: D-Glucose 1-phosphate <=> dTDP-glucose. dTTP + D-Glucose 1-phosphate <=> Diphosphate + dTDP-glucose (R02328, EC 2.7.7.24). Catalysed by glucose-1-phosphate thymidylyltransferase: Rvan_3089.
Step 2: dTDP-glucose <=> dTDP-4-oxo-6-deoxy-D-glucose. dTDP-glucose <=> dTDP-4-oxo-6-deoxy-D-glucose + H2O (R06513, EC 4.2.1.46). Catalysed by dTDP-glucose 4,6-dehydratase: Rvan_3091.
Step 3: dTDP-4-oxo-6-deoxy-D-glucose <=> dTDP-4-dehydro-beta-L-rhamnose (R06514, EC 5.1.3.13). Catalysed by dTDP-4-dehydrorhamnose 3,5-epimerase: Rvan_0845, Rvan_3092.
Step 4: dTDP-4-dehydro-beta-L-rhamnose <=> dTDP-L-rhamnose. dTDP-L-rhamnose + NADP+ <=> dTDP-4-dehydro-beta-L-rhamnose + NADPH + H+ (R02777, EC 1.1.1.133). Catalysed by dTDP-4-dehydrorhamnose reductase: Rvan_3090.

[Reaction sequence 11]
Step 1: Lycopene <=> gamma-Carotene (R05341, EC 5.5.1.19). Catalysed by lycopene beta-cyclase: Rvan_0149.
Step 2: gamma-Carotene <=> beta-Carotene (R03824, EC 5.5.1.19). Catalysed by lycopene beta-cyclase: Rvan_0149.
Step 3: beta-Carotene <=> beta-Cryptoxanthin. beta-Carotene + 2 Reduced ferredoxin + H+ + Oxygen <=> beta-Cryptoxanthin + 2 Oxidized ferredoxin + H2O (R07558, EC 1.14.15.24). Catalysed by beta-carotene 3-hydroxylase: Rvan_0152.
Step 4: beta-Cryptoxanthin <=> Zeaxanthin. beta-Cryptoxanthin + 2 Reduced ferredoxin + H+ + Oxygen <=> Zeaxanthin + 2 Oxidized ferredoxin + H2O (R07559, EC 1.14.15.24). Catalysed by beta-carotene 3-hydroxylase: Rvan_0152.

[Reaction sequence 12]
Step 1: L-Serine <=> O-Acetyl-L-serine. L-Serine + Acetyl-CoA <=> O-Acetyl-L-serine + CoA (R00586, EC 2.3.1.30). Catalysed by serine O-acetyltransferase: Rvan_0561, Rvan_1032.
Step 2: O-Acetyl-L-serine + Hydrogen sulfide <=> L-Cysteine. O-Acetyl-L-serine + Hydrogen sulfide <=> L-Cysteine + Acetate (R00897, EC 2.5.1.47). Catalysed by cysteine synthase: Rvan_2944, Rvan_3609.

[Reaction sequence 13 (genes listed for only part of it)]
Step 1: L-Glutamate <=> L-Glutamyl-tRNA(Glu). tRNA(Glu) + L-Glutamate + ATP <=> L-Glutamyl-tRNA(Glu) + Diphosphate + AMP (R05578, EC 6.1.1.17). Catalysed by glutamyl-tRNA synthetase: Rvan_2751, Rvan_3227.
Step 2: L-Glutamyl-tRNA(Glu) <=> (S)-4-Amino-5-oxopentanoate. Reaction R04109. No gene is listed for this step.
Step 3: (S)-4-Amino-5-oxopentanoate <=> 5-Aminolevulinate. 5-Aminolevulinate <=> (S)-4-Amino-5-oxopentanoate (R02272, EC 5.4.3.8). Catalysed by glutamate-1-semialdehyde 2,1-aminomutase: Rvan_0826.
Step 4: 5-Aminolevulinate <=> Porphobilinogen. 2 5-Aminolevulinate <=> Porphobilinogen + 2 H2O (R00036, EC 4.2.1.24). Catalysed by porphobilinogen synthase: Rvan_0866.
Step 5: Porphobilinogen <=> Hydroxymethylbilane. 4 Porphobilinogen + H2O <=> Hydroxymethylbilane + 4 Ammonia (R00084, EC 2.5.1.61). Catalysed by hydroxymethylbilane synthase: Rvan_2213.
Step 6: Hydroxymethylbilane <=> Uroporphyrinogen III. Hydroxymethylbilane <=> Uroporphyrinogen III + H2O (R03165, EC 4.2.1.75). Catalysed by uroporphyrinogen-III synthase: Rvan_2212.
Step 7: Uroporphyrinogen III <=> Coproporphyrinogen III. Uroporphyrinogen III <=> Coproporphyrinogen III + 4 CO2 (R03197, EC 4.1.1.37). Catalysed by uroporphyrinogen decarboxylase: Rvan_2692.
Step 8: Coproporphyrinogen III <=> Protoporphyrinogen IX. Coproporphyrinogen III + Oxygen <=> Protoporphyrinogen IX + 2 CO2 + 2 H2O (R03220, EC 1.3.3.3). Catalysed by coproporphyrinogen III oxidase: Rvan_1297. Alternatively: Coproporphyrinogen III + 2 S-Adenosyl-L-methionine <=> Protoporphyrinogen IX + 2 CO2 + 2 L-Methionine + 2 5'-Deoxyadenosine (R06895, EC 1.3.98.3). Catalysed by oxygen-independent coproporphyrinogen III oxidase: Rvan_0728.
Step 9: Protoporphyrinogen IX => Protoporphyrin. Protoporphyrinogen IX + 3 Acceptor <=> Protoporphyrin + 3 Reduced acceptor (R12605, EC 1.3.99.-). Catalysed by protoporphyrinogen IX oxidase: Rvan_2693.
Step 10: Protoporphyrin <=> Heme. Protoporphyrin + Fe2+ <=> Heme + 2 H+ (R00310, EC 4.98.1.1). Catalysed by protoporphyrin/coproporphyrin ferrochelatase: Rvan_1692.

[Reaction sequence 14 (genes listed for only part of it)]
Step 1: GTP <=> 2,5-Diamino-6-(5-phospho-D-ribosylamino)pyrimidin-4(3H)-one. GTP + 4 H2O <=> Formate + 2,5-Diamino-6-(5-phospho-D-ribosylamino)pyrimidin-4(3H)-one + 2 Orthophosphate (R00425, EC 3.5.4.25). Catalysed by GTP cyclohydrolase II: Rvan_3492; 3,4-dihydroxy 2-butanone 4-phosphate synthase / GTP cyclohydrolase II: Rvan_0735.
Step 2: 2,5-Diamino-6-(5-phospho-D-ribosylamino)pyrimidin-4(3H)-one <=> 5-Amino-6-(5'-phosphoribosylamino)uracil. 2,5-Diamino-6-(5-phospho-D-ribosylamino)pyrimidin-4(3H)-one + H2O <=> 5-Amino-6-(5'-phosphoribosylamino)uracil + Ammonia (R03459, EC 3.5.4.26). Catalysed by diaminohydroxyphosphoribosylaminopyrimidine deaminase / 5-amino-6-(5-phosphoribosylamino)uracil reductase: Rvan_0737.
Step 3: 5-Amino-6-(5'-phosphoribosylamino)uracil <=> 5-Amino-6-(5'-phospho-D-ribitylamino)uracil. 5-Amino-6-(5'-phospho-D-ribitylamino)uracil + NADP+ <=> 5-Amino-6-(5'-phosphoribosylamino)uracil + NADPH + H+ (R03458, EC 1.1.1.193). Catalysed by diaminohydroxyphosphoribosylaminopyrimidine deaminase / 5-amino-6-(5-phosphoribosylamino)uracil reductase: Rvan_0737.
Step 4: 5-Amino-6-(5'-phospho-D-ribitylamino)uracil <=> 5-Amino-6-(1-D-ribitylamino)uracil. Reaction R07280. No gene is listed for this step.
Step 5: New starting compound: D-Ribulose 5-phosphate <=> L-3,4-Dihydroxybutan-2-one 4-phosphate. D-Ribulose 5-phosphate <=> L-3,4-Dihydroxybutan-2-one 4-phosphate + Formate (R07281, EC 4.1.99.12). Catalysed by 3,4-dihydroxy 2-butanone 4-phosphate synthase / GTP cyclohydrolase II: Rvan_0735.
Step 6: 5-Amino-6-(1-D-ribitylamino)uracil + L-3,4-Dihydroxybutan-2-one 4-phosphate <=> 6,7-Dimethyl-8-(D-ribityl)lumazine. 5-Amino-6-(1-D-ribitylamino)uracil + L-3,4-Dihydroxybutan-2-one 4-phosphate <=> 6,7-Dimethyl-8-(D-ribityl)lumazine + 2 H2O + Orthophosphate (R04457, EC 2.5.1.78). Catalysed by 6,7-dimethyl-8-ribityllumazine synthase: Rvan_0734.
Step 7: 6,7-Dimethyl-8-(D-ribityl)lumazine <=> Riboflavin. 2 6,7-Dimethyl-8-(D-ribityl)lumazine <=> Riboflavin + 5-Amino-6-(1-D-ribitylamino)uracil (R00066, EC 2.5.1.9). Catalysed by riboflavin synthase: Rvan_0736.
Step 8: Riboflavin <=> FMN. ATP + Riboflavin <=> ADP + FMN (R00549, EC 2.7.1.26). Catalysed by riboflavin kinase / FMN adenylyltransferase: Rvan_1596.
Step 9: FMN <=> FAD. ATP + FMN <=> Diphosphate + FAD (R00161, EC 2.7.7.2). Catalysed by riboflavin kinase / FMN adenylyltransferase: Rvan_1596.

[Reaction sequence 15 (genes listed for only part of it)]
Step 1: D-Glyceraldehyde 3-phosphate + Pyruvate <=> 1-Deoxy-D-xylulose 5-phosphate. Pyruvate + D-Glyceraldehyde 3-phosphate <=> 1-Deoxy-D-xylulose 5-phosphate + CO2 (R05636, EC 2.2.1.7). Catalysed by 1-deoxy-D-xylulose-5-phosphate synthase: Rvan_1973.
Step 2: 1-Deoxy-D-xylulose 5-phosphate <=> 2-C-Methyl-D-erythritol 4-phosphate. 2-C-Methyl-D-erythritol 4-phosphate + NADP+ <=> 1-Deoxy-D-xylulose 5-phosphate + NADPH + H+ (R05688, EC 1.1.1.267). Catalysed by 1-deoxy-D-xylulose-5-phosphate reductoisomerase: Rvan_2001.
Step 3: 2-C-Methyl-D-erythritol 4-phosphate <=> 4-(Cytidine 5'-diphospho)-2-C-methyl-D-erythritol. 2-C-Methyl-D-erythritol 4-phosphate + CTP <=> 4-(Cytidine 5'-diphospho)-2-C-methyl-D-erythritol + Diphosphate (R05633, EC 2.7.7.60). Catalysed by 2-C-methyl-D-erythritol 4-phosphate cytidylyltransferase / 2-C-methyl-D-erythritol 2,4-cyclodiphosphate synthase: Rvan_1326.
Step 4: 4-(Cytidine 5'-diphospho)-2-C-methyl-D-erythritol <=> 2-Phospho-4-(cytidine 5'-diphospho)-2-C-methyl-D-erythritol. 4-(Cytidine 5'-diphospho)-2-C-methyl-D-erythritol + ATP <=> 2-Phospho-4-(cytidine 5'-diphospho)-2-C-methyl-D-erythritol + ADP (R05634, EC 2.7.1.148). Catalysed by 4-diphosphocytidyl-2-C-methyl-D-erythritol kinase: Rvan_0539.
Step 5: 2-Phospho-4-(cytidine 5'-diphospho)-2-C-methyl-D-erythritol <=> 2-C-Methyl-D-erythritol 2,4-cyclodiphosphate. 2-Phospho-4-(cytidine 5'-diphospho)-2-C-methyl-D-erythritol <=> 2-C-Methyl-D-erythritol 2,4-cyclodiphosphate + CMP (R05637, EC 4.6.1.12). Catalysed by 2-C-methyl-D-erythritol 4-phosphate cytidylyltransferase / 2-C-methyl-D-erythritol 2,4-cyclodiphosphate synthase: Rvan_1326.
Step 6: 2-C-Methyl-D-erythritol 2,4-cyclodiphosphate <=> 1-Hydroxy-2-methyl-2-butenyl 4-diphosphate. 2-C-Methyl-D-erythritol 2,4-cyclodiphosphate + 2 Reduced ferredoxin <=> 1-Hydroxy-2-methyl-2-butenyl 4-diphosphate + H2O + 2 Oxidized ferredoxin (R08689, EC 1.17.7.1). Catalysed by (E)-4-hydroxy-3-methylbut-2-enyl-diphosphate synthase: Rvan_3058. Alternatively: 1-Hydroxy-2-methyl-2-butenyl 4-diphosphate + H2O + Oxidized flavodoxin <=> 2-C-Methyl-D-erythritol 2,4-cyclodiphosphate + Reduced flavodoxin (R10859, EC 1.17.7.3). Catalysed by (E)-4-hydroxy-3-methylbut-2-enyl-diphosphate synthase: Rvan_3058.
Step 7: 1-Hydroxy-2-methyl-2-butenyl 4-diphosphate <=> Isopentenyl diphosphate. 1-Hydroxy-2-methyl-2-butenyl 4-diphosphate + 2 Reduced ferredoxin + 2 H+ <=> Isopentenyl diphosphate + 2 Oxidized ferredoxin + H2O (R05884, EC 1.17.7.4). Catalysed by 4-hydroxy-3-methylbut-2-en-1-yl diphosphate reductase: Rvan_3014, Rvan_3398.
Step 8: Isopentenyl diphosphate <=> Dimethylallyl diphosphate. Reaction R01123. No gene is listed for this step.

[Reaction sequence 16 (genes listed for only part of it)]
Step 1: L-Aspartate <=> 4-Phospho-L-aspartate. Reaction R00480 (Rvan_2733), as in step 1 of reaction sequence 5.
Step 2: 4-Phospho-L-aspartate <=> L-Aspartate 4-semialdehyde. Reaction R02291 (Rvan_3485), as in step 2 of reaction sequence 5.
Step 3: L-Aspartate 4-semialdehyde <=> (2S,4S)-4-Hydroxy-2,3,4,5-tetrahydrodipicolinate. L-Aspartate 4-semialdehyde + Pyruvate <=> (2S,4S)-4-Hydroxy-2,3,4,5-tetrahydrodipicolinate + H2O (R10147, EC 4.3.3.7). Catalysed by 4-hydroxy-tetrahydrodipicolinate synthase: Rvan_2645.
Step 4: (2S,4S)-4-Hydroxy-2,3,4,5-tetrahydrodipicolinate <=> 2,3,4,5-Tetrahydrodipicolinate. 2,3,4,5-Tetrahydrodipicolinate + NAD+ + H2O <=> (2S,4S)-4-Hydroxy-2,3,4,5-tetrahydrodipicolinate + NADH + H+ (R04198, EC 1.17.1.8). Catalysed by 4-hydroxy-tetrahydrodipicolinate reductase: Rvan_0675. Alternatively: 2,3,4,5-Tetrahydrodipicolinate + NADP+ + H2O <=> (2S,4S)-4-Hydroxy-2,3,4,5-tetrahydrodipicolinate + NADPH + H+ (R04199, EC 1.17.1.8). Catalysed by 4-hydroxy-tetrahydrodipicolinate reductase: Rvan_0675.
Step 5: 2,3,4,5-Tetrahydrodipicolinate <=> LL-2,6-Diaminoheptanedioate. Reaction R07613. No gene is listed for this step.
Step 6: LL-2,6-Diaminoheptanedioate <=> meso-2,6-Diaminoheptanedioate (R02735, EC 5.1.1.7). Catalysed by diaminopimelate epimerase: Rvan_2252.
Step 7: meso-2,6-Diaminoheptanedioate <=> L-Lysine. meso-2,6-Diaminoheptanedioate <=> L-Lysine + CO2 (R00451, EC 4.1.1.20). Catalysed by diaminopimelate decarboxylase: Rvan_2407.

[Reaction sequence 17 (genes listed for only part of it)]
Step 1: L-Glutamyl-tRNA(Glu) <=> (S)-4-Amino-5-oxopentanoate. Reaction R04109. No gene is listed for this step.
Step 2: (S)-4-Amino-5-oxopentanoate <=> 5-Aminolevulinate. Reaction R02272 (Rvan_0826), as in step 3 of reaction sequence 13.
Step 3: 5-Aminolevulinate <=> Porphobilinogen. Reaction R00036 (Rvan_0866), as in step 4 of reaction sequence 13.
Step 4: Porphobilinogen <=> Hydroxymethylbilane. Reaction R00084 (Rvan_2213), as in step 5 of reaction sequence 13.
Step 5: Hydroxymethylbilane <=> Uroporphyrinogen III. Reaction R03165 (Rvan_2212), as in step 6 of reaction sequence 13.
Step 6: Uroporphyrinogen III <=> Precorrin 2. 2 S-Adenosyl-L-methionine + Uroporphyrinogen III <=> 2 S-Adenosyl-L-homocysteine + Precorrin 2 (R03194, EC 2.1.1.107). Catalysed by uroporphyrin-III C-methyltransferase / precorrin-2 dehydrogenase / sirohydrochlorin ferrochelatase: Rvan_0603, Rvan_3391.
Step 7: Precorrin 2 <=> Sirohydrochlorin. Precorrin 2 + NAD+ <=> Sirohydrochlorin + NADH + H+ (R03947, EC 1.3.1.76). Catalysed by uroporphyrin-III C-methyltransferase / precorrin-2 dehydrogenase / sirohydrochlorin ferrochelatase: Rvan_0603, Rvan_3391.
Step 8: Sirohydrochlorin <=> Siroheme. Siroheme + 2 H+ <=> Fe2+ + Sirohydrochlorin (R02864, EC 4.99.1.4). Catalysed by uroporphyrin-III C-methyltransferase / precorrin-2 dehydrogenase / sirohydrochlorin ferrochelatase: Rvan_0603, Rvan_3391.

[Reaction sequence 18 (genes listed for only part of it)]
Step 1: Chorismate <=> 4-Hydroxybenzoate. Reaction R01302. No gene is listed for this step.
Step 2: 4-Hydroxybenzoate + all-trans-Polyprenyl diphosphate <=> 4-Hydroxy-3-polyprenylbenzoate. all-trans-Polyprenyl diphosphate + 4-Hydroxybenzoate <=> 4-Hydroxy-3-polyprenylbenzoate + Diphosphate (R05000, EC 2.5.1.39). Catalysed by 4-hydroxybenzoate polyprenyltransferase: Rvan_1733.
Step 3: 4-Hydroxy-3-polyprenylbenzoate <=> 2-Polyprenylphenol. Reaction R04985. No gene is listed for this step.
Step 4: 2-Polyprenylphenol <=> 2-Polyprenyl-6-hydroxyphenol. 2-Polyprenylphenol + Prephenate + Acceptor <=> 2-Polyprenyl-6-hydroxyphenol + Phenylpyruvate + CO2 + Reduced acceptor (R13439, EC 1.97.1.15). Catalysed by 2-(all-trans-polyprenyl)phenol 6-hydroxylase (prephenate) UbiU: Rvan_2940; 2-(all-trans-polyprenyl)phenol 6-hydroxylase (prephenate) UbiV: Rvan_2941.
Step 5: 2-Polyprenyl-6-hydroxyphenol <=> 2-Polyprenyl-6-methoxyphenol. 2-Polyprenyl-6-hydroxyphenol + S-Adenosyl-L-methionine <=> 2-Polyprenyl-6-methoxyphenol + S-Adenosyl-L-homocysteine (R08769, EC 2.1.1.222). Catalysed by 2-polyprenyl-6-hydroxyphenyl methylase / 3-demethylubiquinone-9 3-methyltransferase: Rvan_2734.

Name of this pathway: Biosynthesis of secondary metabolites - Rhodomicrobium vannielii
KEGG pathway rva01110
Class: Pathway map
